Pathway: Biosynthesis of secondary metabolites - Phaenicophaeus curvirostris (chestnut-breasted malkoha) (part 2 of 2)
KEGG pathway pcur01110
Organism: Phaenicophaeus curvirostris (chestnut-breasted malkoha) (Eukaryotes > Animals > Birds > other Neoaves)
The steps and any description are KEGG's general ones. This genome's genes are matched to them by orthology.
Only part of this genome's gene assignments is listed here.

Further reactions:
- Links Triacylglycerol and 1,2-Diacyl-sn-glycerol. Triacylglycerol + H2O <=> 1,2-Diacyl-sn-glycerol + Fatty acid (R02250, EC 3.1.1.3). Catalysed by patatin-like phospholipase domain-containing protein 2: PNPLA2 (138721096); endothelial lipase: LIPG (138733613).
- 1,2-Diacyl-sn-glycerol <=> Phosphatidate. Phosphatidate + H2O <=> 1,2-Diacyl-sn-glycerol + Orthophosphate (R02239, EC 3.1.3.4). Catalysed by phospholipid phosphatase: PLPP3 (138723071), PLPP2 (138731792), PLPP1 (138732970); phosphatidate phosphatase LPIN: LPIN1 (138717157), LPIN2 (138719046), LPIN3 (138728270); diacylglycerol diphosphate phosphatase / phosphatidate phosphatase: PLPP4 (138724066).
- Phosphatidylserine <=> Phosphatidylethanolamine. Phosphatidylserine <=> Phosphatidylethanolamine + CO2 (R02055, EC 4.1.1.65). Catalysed by phosphatidylserine decarboxylase: PISD (138728250).
- Phosphatidylethanolamine <=> Phosphatidate. Phosphatidylethanolamine + H2O <=> Ethanolamine + Phosphatidate (R02051, EC 3.1.4.4). Catalysed by phospholipase D1/2: PLD1 (138724517); phospholipase D3/4: PLD4 (138721618).
- Phosphatidylcholine <=> Phosphatidate. Phosphatidylcholine + H2O <=> Phosphatidate + Choline (R01310, EC 3.1.4.4). Catalysed by phospholipase D1/2: PLD1; phospholipase D3/4: PLD4.
- Phosphatidate <=> 1-Acyl-sn-glycerol 3-phosphate. Phosphatidate + CoA <=> 1-Acyl-sn-glycerol 3-phosphate + Acyl-CoA (R02241, EC 2.3.1.51). Catalysed by lysocardiolipin and lysophospholipid acyltransferase: LCLAT1 (138717256); lysophosphatidic acid acyltransferase / lysophosphatidylinositol acyltransferase: AGPAT4 (138718046), AGPAT3 (138728942); lysophosphatidiate acyltransferase: AGPAT5 (138717735).
- 1,2-Diacyl-sn-glycerol <=> Phosphatidate. ATP + 1,2-Diacyl-sn-glycerol <=> ADP + Phosphatidate (R02240, EC 2.7.1.107). Catalysed by diacylglycerol kinase (ATP): DGKZ (138721187), DGKI (138721653), DGKB (138722316), 138724539, DGKD (138724804), DGKK (138726039), DGKE (138728681), DGKQ (138733305), DGKH (138733505).
- Links Triacylglycerol and 1,2-Diacyl-sn-glycerol. Triacylglycerol + CoA <=> 1,2-Diacyl-sn-glycerol + Acyl-CoA (R02251, EC 2.3.1.20). Catalysed by diacylglycerol O-acyltransferase 2: 138726053, DGAT2 (138735348).
- Phosphatidylcholine <=> (9Z,12Z,15Z)-Octadecatrienoic acid. Phosphatidylcholine + H2O <=> 1-Acyl-sn-glycero-3-phosphocholine + (9Z,12Z,15Z)-Octadecatrienoic acid (R07859, EC 3.1.1.4). Catalysed by secretory phospholipase A2: PLA2G12A (138719916), PLA2G12B (138724132), 138726136, 138727412, PLA2G1B (138728091), 138730033; phospholipase B1, membrane-associated: PLB1 (138718256); calcium-independent phospholipase A2: PLA2G6 (138720157).
- Phosphatidylethanolamine <=> 1,2-Diacyl-sn-glycerol. Phosphatidylethanolamine + H2O <=> 1,2-Diacyl-sn-glycerol + Ethanolamine phosphate (R02052, EC 3.1.4.62). Catalysed by sphingomyelin synthase / ceramide phosphoethanolamine synthase / phosphatidylethanolamine phospholipase C: SGMS2 (138719936), SGMS1 (138724126); ceramide phosphoethanolamine synthase / phosphatidylethanolamine phospholipase C: SAMD8 (138723933).
- Phosphatidylethanolamine <=> 1,2-Diacyl-sn-glycerol. CDP-ethanolamine + 1,2-Diacyl-sn-glycerol <=> CMP + Phosphatidylethanolamine (R02057, EC 2.7.8.1). Catalysed by choline/ethanolamine phosphotransferase: CEPT1 (138730458).
- Phosphatidylserine <=> Phosphatidylethanolamine. Phosphatidylethanolamine + L-Serine <=> Phosphatidylserine + Ethanolamine (R07376, EC 2.7.8.29). Catalysed by phosphatidylserine synthase 2: PTDSS2 (138720819).
- ADP <=> ATP. ATP + NDP <=> ADP + Nucleoside triphosphate (R00331, EC 2.7.4.6). Catalysed by nucleoside-diphosphate kinase: NME4 (138727620).
- L-Glutamate 5-semialdehyde <=> L-Glutamyl 5-phosphate. L-Glutamate 5-semialdehyde + Orthophosphate + NADP+ <=> L-Glutamyl 5-phosphate + NADPH + H+ (R03313, EC 1.2.1.41). Catalysed by delta-1-pyrroline-5-carboxylate synthetase: ALDH18A1.
- L-Ornithine <=> Putrescine. L-Ornithine <=> Putrescine + CO2 (R00670, EC 4.1.1.17). Catalysed by ornithine decarboxylase: ODC1 (138717162).
- sn-Glycerol 3-phosphate <=> Glycerone phosphate. sn-Glycerol 3-phosphate + NAD+ <=> Glycerone phosphate + NADH + H+ (R00842, EC 1.1.1.8). Catalysed by glycerol-3-phosphate dehydrogenase (NAD+): GPD1L (138722215), 138722839, GPD1 (138732757).
- sn-Glycerol 3-phosphate <=> Glycerone phosphate. sn-Glycerol 3-phosphate + FAD <=> Glycerone phosphate + FADH2 (R00848, EC 1.1.5.3). Catalysed by glycerol-3-phosphate dehydrogenase: GPD2 (138722897).
- sn-Glycerol 3-phosphate <=> 1-Acyl-sn-glycerol 3-phosphate. sn-Glycerol 3-phosphate + Acyl-CoA <=> 1-Acyl-sn-glycerol 3-phosphate + CoA (R00851, EC 2.3.1.15). Catalysed by glycerol-3-phosphate O-acyltransferase 1/2: GPAM (138723860).
- 3,4-Dihydroxy-5-polyprenylbenzoate <=> 3-Methoxy-4-hydroxy-5-polyprenylbenzoate. 3,4-Dihydroxy-5-polyprenylbenzoate + S-Adenosyl-L-methionine <=> 3-Methoxy-4-hydroxy-5-polyprenylbenzoate + S-Adenosyl-L-homocysteine (R08771, EC 2.1.1.114). Catalysed by polyprenyldihydroxybenzoate methyltransferase / 3-demethylubiquinol 3-O-methyltransferase: COQ3 (138717602).
- 3-Methoxy-4-hydroxy-5-polyprenylbenzoate <=> 2-Polyprenyl-6-methoxyphenol. 3-Methoxy-4-hydroxy-5-polyprenylbenzoate <=> 2-Polyprenyl-6-methoxyphenol + CO2 (R08772, EC 4.1.1.130). Catalysed by 4-hydroxy-3-methoxy-5-polyprenylbenzoate decarboxylase: COQ4 (138729410).
- 2-Polyprenyl-3-methyl-5-hydroxy-6-methoxy-1,4-benzoquinone <=> Ubiquinone. 2-Polyprenyl-3-methyl-5-hydroxy-6-methoxy-1,4-benzoquinone + S-Adenosyl-L-methionine <=> Ubiquinone + S-Adenosyl-L-homocysteine (R08781, EC 2.1.1.64). Catalysed by polyprenyldihydroxybenzoate methyltransferase / 3-demethylubiquinol 3-O-methyltransferase: COQ3.
- 2-Polyprenyl-3-methyl-6-methoxy-1,4-benzoquinone <=> 2-Polyprenyl-3-methyl-5-hydroxy-6-methoxy-1,4-benzoquinone. 2-Polyprenyl-3-methyl-6-methoxy-1,4-benzoquinone + NADH + Oxygen <=> 2-Polyprenyl-3-methyl-5-hydroxy-6-methoxy-1,4-benzoquinone + NAD+ + H2O (R13408, EC 1.14.13.253). Catalysed by 3-demethoxyubiquinone 3-hydroxylase (NADH): COQ7 (138727483).
- D-Fructose 6-phosphate <=> D-Fructose 1,6-bisphosphate. ATP + D-Fructose 6-phosphate <=> ADP + D-Fructose 1,6-bisphosphate (R00756, EC 2.7.1.11). Catalysed by 6-phosphofructokinase 1: PFKP (138721851), PFKL (138724857), PFKM (138732845).
- D-Fructose 1,6-bisphosphate <=> Glycerone phosphate + D-Glyceraldehyde 3-phosphate (R01068, EC 4.1.2.13). Catalysed by fructose-bisphosphate aldolase, class I: ALDOC (138729560), ALDOB (138733383), ALDOA (138734464).
- D-Glyceraldehyde 3-phosphate <=> Glycerone phosphate (R01015, EC 5.3.1.1). Catalysed by triosephosphate isomerase (TIM): TPI1 (138725050).
- D-Glyceraldehyde 3-phosphate <=> 3-Phospho-D-glyceroyl phosphate. D-Glyceraldehyde 3-phosphate + Orthophosphate + NAD+ <=> 3-Phospho-D-glyceroyl phosphate + NADH + H+ (R01061, EC 1.2.1.12). Catalysed by glyceraldehyde 3-phosphate dehydrogenase (phosphorylating): GAPDH (138725086).
- D-Ribose 5-phosphate <=> 5-Phospho-alpha-D-ribose 1-diphosphate. ATP + D-Ribose 5-phosphate <=> AMP + 5-Phospho-alpha-D-ribose 1-diphosphate (R01049, EC 2.7.6.1). Catalysed by ribose-phosphate pyrophosphokinase: PRPS1 (138726086), PRPS2 (138730131).
- D-Ribose 5-phosphate <=> D-Ribulose 5-phosphate (R01056, EC 5.3.1.6). Catalysed by ribose 5-phosphate isomerase A: RPIA (138720359).
- L-2-Aminoadipate <=> 2-Oxoadipate. L-2-Aminoadipate + 2-Oxoglutarate <=> 2-Oxoadipate + L-Glutamate (R01939, EC 2.6.1.39). Catalysed by kynurenine/2-aminoadipate aminotransferase: AADAT (138720058).
- 2-Oxoadipate <=> Glutaryl-CoA. 2-Oxoadipate + CoA + NAD+ <=> Glutaryl-CoA + CO2 + NADH + H+ (R01933, EC 1.2.1.-). Catalysed by dihydrolipoyl dehydrogenase: DLD; 2-oxoglutarate dehydrogenase E2 component (dihydrolipoamide succinyltransferase): DLST; 2-oxoadipate dehydrogenase E1 component: DHTKD1 (138727147).
- L-2-Aminoadipate 6-semialdehyde <=> N6-(L-1,3-Dicarboxypropyl)-L-lysine. N6-(L-1,3-Dicarboxypropyl)-L-lysine + NAD+ + H2O <=> L-Glutamate + L-2-Aminoadipate 6-semialdehyde + NADH + H+ (R02313, EC 1.5.1.9). Catalysed by alpha-aminoadipic semialdehyde synthase: AASS (138717252).
- N6-(L-1,3-Dicarboxypropyl)-L-lysine <=> L-Lysine. N6-(L-1,3-Dicarboxypropyl)-L-lysine + NADP+ + H2O <=> L-Lysine + 2-Oxoglutarate + NADPH + H+ (R00716, EC 1.5.1.8). Catalysed by alpha-aminoadipic semialdehyde synthase: AASS.
- Cephalosporin C <=> (7R)-7-(5-Carboxy-5-oxopentanoyl)aminocephalosporinate. Cephalosporin C + H2O + Oxygen <=> (7R)-7-(5-Carboxy-5-oxopentanoyl)aminocephalosporinate + Ammonia + Hydrogen peroxide (R07400, EC 1.4.3.3). Catalysed by D-amino-acid oxidase: DAO (138728133).
- S-Adenosyl-L-methionine <=> S-Adenosylmethioninamine. S-Adenosyl-L-methionine + H+ <=> S-Adenosylmethioninamine + CO2 (R00178, EC 4.1.1.50). Catalysed by S-adenosylmethionine decarboxylase: AMD1 (138717829).
- L-Arginine <=> Urea + L-Ornithine. L-Arginine + H2O <=> L-Ornithine + Urea (R00551, EC 3.5.3.1). Catalysed by arginase: ARG2 (138721311).
- L-Arginine <=> L-Citrulline. 2 L-Arginine + 4 Oxygen + 3 NADPH + 3 H+ <=> 2 Nitric oxide + 2 L-Citrulline + 3 NADP+ + 4 H2O (R00557, EC 1.14.13.39). Catalysed by nitric-oxide synthase, brain: NOS1 (138727940); nitric-oxide synthase, inducible: NOS2 (138729494).
- L-Arginine <=> Agmatine. L-Arginine <=> Agmatine + CO2 (R00566, EC 4.1.1.19). Catalysed by arginine decarboxylase: AZIN2 (138730157).
- Propanoyl-CoA <=> (S)-Methylmalonyl-CoA. ATP + Propanoyl-CoA + HCO3- <=> ADP + Orthophosphate + (S)-Methylmalonyl-CoA (R01859, EC 6.4.1.3). Catalysed by propionyl-CoA carboxylase alpha subunit: PCCA (138732360); propionyl-CoA carboxylase beta subunit: PCCB (138724723).
- Isocitrate <=> 2-Oxoglutarate. Isocitrate + NAD+ <=> 2-Oxoglutarate + CO2 + NADH + H+ (R00709, EC 1.1.1.41). Catalysed by isocitrate dehydrogenase (NAD+): IDH3B (138720460), IDH3A (138725840).
- Isocitrate <=> Oxalosuccinate. Isocitrate + NADP+ <=> Oxalosuccinate + NADPH + H+ (R01899, EC 1.1.1.42). Catalysed by isocitrate dehydrogenase: IDH1 (138722613), IDH2 (138725582).
- Oxalosuccinate <=> 2-Oxoglutarate. Oxalosuccinate <=> 2-Oxoglutarate + CO2 (R00268, EC 1.1.1.42). Catalysed by isocitrate dehydrogenase: IDH1, IDH2.
- (S)-Malate <=> Fumarate. (S)-Malate <=> Fumarate + H2O (R01082, EC 4.2.1.2). Catalysed by fumarate hydratase, class II: FH (138718796).
- D-Glucose 1-phosphate <=> alpha-D-Glucose 6-phosphate (R00959, EC 5.4.2.2). Catalysed by phosphoglucomutase: PGM1 (138723065).
- beta-D-Glucose 6-phosphate <=> D-Glucono-1,5-lactone 6-phosphate. beta-D-Glucose 6-phosphate + NADP+ <=> D-Glucono-1,5-lactone 6-phosphate + NADPH + H+ (R02736, EC 1.1.1.363, 1.1.1.49). Catalysed by hexose-6-phosphate dehydrogenase: H6PD (138729998).
- D-Glucono-1,5-lactone 6-phosphate <=> 6-Phospho-D-gluconate. D-Glucono-1,5-lactone 6-phosphate + H2O <=> 6-Phospho-D-gluconate (R02035, EC 3.1.1.31). Catalysed by hexose-6-phosphate dehydrogenase: H6PD.
- 6-Phospho-D-gluconate <=> D-Ribulose 5-phosphate. 6-Phospho-D-gluconate + NADP+ <=> D-Ribulose 5-phosphate + CO2 + NADPH + H+ (R01528, EC 1.1.1.44). Catalysed by 6-phosphogluconate dehydrogenase: PGD (138730006).
- 6-Phospho-D-gluconate <=> D-Ribulose 5-phosphate. 6-Phospho-D-gluconate + NAD+ <=> D-Ribulose 5-phosphate + CO2 + NADH + H+ (R10221, EC 1.1.1.343). Catalysed by 6-phosphogluconate dehydrogenase: PGD.
- D-Glucose 1-phosphate <=> D-Glucose 6-phosphate (R08639, EC 5.4.2.2). Catalysed by phosphoglucomutase: PGM1.
- D-Glucose 6-phosphate <=> D-Glucose. ATP + D-Glucose <=> ADP + D-Glucose 6-phosphate (R00299, EC 2.7.1.2). Catalysed by glucokinase: GCK (138731538).
- D-Gluconic acid <=> 6-Phospho-D-gluconate. ATP + D-Gluconic acid <=> ADP + 6-Phospho-D-gluconate (R01737, EC 2.7.1.12). Catalysed by gluconokinase: IDNK (138733125).
- D-Glucose 6-phosphate <=> D-Glucose. D-Glucose 6-phosphate + H2O <=> D-Glucose + Orthophosphate (R00303, EC 3.1.3.9). Catalysed by glucose-6-phosphatase: G6PC2 (138722966), G6PC1 (138731258), G6PC3 (138731384).
- D-Glucose 6-phosphate <=> 1D-myo-Inositol 3-phosphate (R07324, EC 5.5.1.4). Catalysed by myo-inositol-1-phosphate synthase: ISYNA1 (138731951).
- 1D-myo-Inositol 3-phosphate <=> myo-Inositol. 1D-myo-Inositol 3-phosphate + H2O <=> myo-Inositol + Orthophosphate (R01187, EC 3.1.3.25). Catalysed by myo-inositol-1(or 4)-monophosphatase: IMPA2 (138718982), IMPA1 (138719213).
- Starch <=> D-Glucose 1-phosphate. Starch + Orthophosphate <=> Amylose + D-Glucose 1-phosphate (R02111, EC 2.4.1.1). Catalysed by glycogen debranching enzyme: AGL (138723263).
- Succinate <=> Succinyl-CoA. GTP + Succinate + CoA <=> GDP + Orthophosphate + Succinyl-CoA (R00432, EC 6.2.1.4). Catalysed by succinyl-CoA synthetase alpha subunit: SUCLG1 (138720360); succinyl-CoA synthetase beta subunit: SUCLG2 (138725384), SUCLA2 (138733973).
- Succinate <=> Succinyl-CoA. ITP + Succinate + CoA <=> IDP + Orthophosphate + Succinyl-CoA (R00727, EC 6.2.1.4). Catalysed by succinyl-CoA synthetase alpha subunit: SUCLG1; succinyl-CoA synthetase beta subunit: SUCLG2, SUCLA2.
- Succinate <=> Fumarate. Quinone + Succinate <=> Hydroquinone + Fumarate (R02164, EC 1.3.5.1). Catalysed by succinate dehydrogenase (ubiquinone) cytochrome b560 subunit: SDHC (138732312).
- L-Threonine <=> 2-Oxobutanoate. L-Threonine <=> 2-Oxobutanoate + Ammonia (R00996, EC 4.3.1.19). Catalysed by threonine dehydratase: 138723829.
- AMP <=> ADP. ADP + H2O <=> AMP + Orthophosphate (R00122, EC 3.6.1.5). Catalysed by apyrase: 138729131.
- IMP <=> 1-(5'-Phosphoribosyl)-5-formamido-4-imidazolecarboxamide. IMP + H2O <=> 1-(5'-Phosphoribosyl)-5-formamido-4-imidazolecarboxamide (R01127, EC 3.5.4.10). Catalysed by phosphoribosylaminoimidazolecarboxamide formyltransferase / IMP cyclohydrolase: ATIC (138722438).
- Xanthosine 5'-phosphate <=> Xanthine. Xanthosine 5'-phosphate + Diphosphate <=> Xanthine + 5-Phospho-alpha-D-ribose 1-diphosphate (R02142, EC 2.4.2.8). Catalysed by hypoxanthine phosphoribosyltransferase: HPRT1 (138725981), 138726518.
- Xanthosine 5'-phosphate <=> Xanthosine. Xanthosine 5'-phosphate + H2O <=> Xanthosine + Orthophosphate (R02719, EC 3.1.3.5). Catalysed by 5'-nucleotidase: NT5C1B (138717146), 138721090, NT5C2 (138724082), NT5M (138727444), NT5C1A (138730211), 138731662; 5'-nucleotidase: NT5E (138717643).
- AMP <=> ADP. Nucleoside triphosphate + AMP <=> NDP + ADP (R00333, EC 2.7.4.10). Catalysed by nucleoside-triphosphate--adenylate kinase: AK3 (138732983).
- L-Asparagine <=> L-Aspartate. L-Asparagine + H2O <=> L-Aspartate + Ammonia (R00485, EC 3.5.1.1). Catalysed by L-asparaginase / beta-aspartyl-peptidase: ASRGL1 (138717709).
- L-Asparagine <=> L-Aspartate. ATP + L-Aspartate + L-Glutamine + H2O <=> AMP + Diphosphate + L-Asparagine + L-Glutamate (R00578, EC 6.3.5.4). Catalysed by asparagine synthase (glutamine-hydrolysing): ASNS (138722001).
- N-Acetylornithine <=> L-Ornithine. N-Acetylornithine + H2O <=> Acetate + L-Ornithine (R00669, EC 3.5.1.14). Catalysed by aminoacylase: ACY1 (138725402).
- Ethanol <=> Acetaldehyde. Ethanol + NADP+ <=> Acetaldehyde + NADPH + H+ (R00746, EC 1.1.1.2). Catalysed by alcohol dehydrogenase (NADP+): AKR1A1 (138723671).
- Ethanol <=> Acetaldehyde. Ethanol + NAD+ <=> Acetaldehyde + NADH + H+ (R00754, EC 1.1.1.1). Catalysed by S-(hydroxymethyl)glutathione dehydrogenase / alcohol dehydrogenase: 138719961.
- 5-Phosphoribosylamine <=> 5-Phospho-alpha-D-ribose 1-diphosphate. 5-Phosphoribosylamine + Diphosphate + L-Glutamate <=> L-Glutamine + 5-Phospho-alpha-D-ribose 1-diphosphate + H2O (R01072, EC 2.4.2.14). Catalysed by amidophosphoribosyltransferase: PPAT (138720385).
- Butanoyl-CoA <=> Crotonoyl-CoA. Butanoyl-CoA + FAD <=> FADH2 + Crotonoyl-CoA (R01175, EC 1.3.3.6, 1.3.8.1, 1.3.8.7). Catalysed by acyl-CoA oxidase: ACOX3, ACOX1; butyryl-CoA dehydrogenase: ACADS (138728251); acyl-CoA dehydrogenase: ACADM (138723194); short-chain 2-methylacyl-CoA dehydrogenase: ACADSB (138724334).
- alpha-D-Glucose <=> beta-D-Glucose (R01602, EC 5.1.3.3). Catalysed by aldose 1-epimerase: GALM (138718394).
- beta-D-Glucose <=> beta-D-Glucose 6-phosphate. ATP + beta-D-Glucose <=> ADP + beta-D-Glucose 6-phosphate (R01600, EC 2.7.1.2). Catalysed by glucokinase: GCK.
- alpha-D-Glucose <=> alpha-D-Glucose 6-phosphate. ATP + alpha-D-Glucose <=> ADP + alpha-D-Glucose 6-phosphate (R01786, EC 2.7.1.2). Catalysed by glucokinase: GCK.
- (S)-3-Hydroxybutanoyl-CoA <=> Acetoacetyl-CoA. (S)-3-Hydroxybutanoyl-CoA + NAD+ <=> Acetoacetyl-CoA + NADH + H+ (R01975, EC 1.1.1.35). Catalysed by 3-hydroxyacyl-CoA dehydrogenase: HADH (138719939); enoyl-CoA hydratase / 3-hydroxyacyl-CoA dehydrogenase / 3,2-trans-enoyl-CoA isomerase: EHHADH (138724783).
- 2-Hexaprenyl-3-methyl-5-hydroxy-6-methoxy-1,4-benzoquinone <=> Ubiquinone-6. 2-Hexaprenyl-3-methyl-5-hydroxy-6-methoxy-1,4-benzoquinone + S-Adenosyl-L-methionine <=> Ubiquinone-6 + S-Adenosyl-L-homocysteine (R02175, EC 2.1.1.64). Catalysed by polyprenyldihydroxybenzoate methyltransferase / 3-demethylubiquinol 3-O-methyltransferase: COQ3.
- Bilirubin beta-diglucuronide <=> D-Urobilinogen. Bilirubin beta-diglucuronide + 2 H2O + 3 Reduced acceptor <=> D-Urobilinogen + 2 D-Glucuronate + 3 Acceptor (R04979, EC 3.2.1.31). Catalysed by beta-glucuronidase: GUSB (138729593).
- Bilirubin <=> Biliverdin. Bilirubin + NAD+ <=> Biliverdin + NADH + H+ (R02391, EC 1.3.1.24). Catalysed by biliverdin reductase: BLVRA (138722040).
- Bilirubin <=> Biliverdin. Bilirubin + NADP+ <=> Biliverdin + NADPH + H+ (R02393, EC 1.3.1.24). Catalysed by biliverdin reductase: BLVRA.
- Long-chain acyl-CoA <=> Long-chain fatty acid. Long-chain acyl-CoA + H2O <=> Long-chain fatty acid + CoA (R09450, EC 3.1.2.2). Catalysed by acyl-coenzyme A thioesterase 1/2/4: 138721224; acyl-coenzyme A thioesterase 7: ACOT7 (138729954).
- (S)-3-Hydroxybutanoyl-CoA <=> Crotonoyl-CoA. (S)-3-Hydroxybutanoyl-CoA <=> Crotonoyl-CoA + H2O (R03026, EC 4.2.1.17). Catalysed by enoyl-CoA hydratase: ECHS1 (138724020); enoyl-CoA hydratase / 3-hydroxyacyl-CoA dehydrogenase / 3,2-trans-enoyl-CoA isomerase: EHHADH; enoyl-CoA hydratase / long-chain 3-hydroxyacyl-CoA dehydrogenase: HADHA (138717231).
- (S)-2-Methylbutanoyl-CoA <=> 2-Methylbut-2-enoyl-CoA. (S)-2-Methylbutanoyl-CoA + Acceptor <=> 2-Methylbut-2-enoyl-CoA + Reduced acceptor (R03172, EC 1.3.8.1, 1.3.8.5, 1.3.8.7). Catalysed by butyryl-CoA dehydrogenase: ACADS; acyl-CoA dehydrogenase: ACADM; short-chain 2-methylacyl-CoA dehydrogenase: ACADSB.
- Links (S)-2-Methylbutanoyl-CoA and CoA. (S)-2-Methylbutanoyl-CoA + Enzyme N6-(dihydrolipoyl)lysine <=> CoA + [Dihydrolipoyllysine-residue (2-methylpropanoyl)transferase] S-(2-methylbutanoyl)dihydrolipoyllysine (R03174, EC 2.3.1.168). Catalysed by 2-oxoisovalerate dehydrogenase E2 component (dihydrolipoyl transacylase): DBT (138723268).
- 5-Phosphoribosylamine <=> 5'-Phosphoribosylglycinamide. ATP + 5-Phosphoribosylamine + Glycine <=> ADP + Orthophosphate + 5'-Phosphoribosylglycinamide (R04144, EC 6.3.4.13). Catalysed by phosphoribosylamine--glycine ligase / phosphoribosylglycinamide formyltransferase / phosphoribosylformylglycinamidine cyclo-ligase: 138728338, GART (138728365).
- 5'-Phosphoribosylglycinamide <=> 5'-Phosphoribosyl-N-formylglycinamide. 10-Formyltetrahydrofolate + 5'-Phosphoribosylglycinamide <=> Tetrahydrofolate + 5'-Phosphoribosyl-N-formylglycinamide (R04325, EC 2.1.2.2). Catalysed by phosphoribosylamine--glycine ligase / phosphoribosylglycinamide formyltransferase / phosphoribosylformylglycinamidine cyclo-ligase: 138728338, GART.
- 2-(Formamido)-N1-(5'-phosphoribosyl)acetamidine <=> Aminoimidazole ribotide. ATP + 2-(Formamido)-N1-(5'-phosphoribosyl)acetamidine <=> ADP + Orthophosphate + Aminoimidazole ribotide (R04208, EC 6.3.3.1). Catalysed by phosphoribosylamine--glycine ligase / phosphoribosylglycinamide formyltransferase / phosphoribosylformylglycinamidine cyclo-ligase: 138728338, GART.
- 1-(5'-Phosphoribosyl)-5-amino-4-(N-succinocarboxamide)-imidazole <=> 1-(5'-Phosphoribosyl)-5-amino-4-imidazolecarboxamide. 1-(5'-Phosphoribosyl)-5-amino-4-(N-succinocarboxamide)-imidazole <=> Fumarate + 1-(5'-Phosphoribosyl)-5-amino-4-imidazolecarboxamide (R04559, EC 4.3.2.2). Catalysed by adenylosuccinate lyase: ADSL (138719898).
- 1-(5'-Phosphoribosyl)-5-amino-4-imidazolecarboxamide <=> 1-(5'-Phosphoribosyl)-5-formamido-4-imidazolecarboxamide. 10-Formyltetrahydrofolate + 1-(5'-Phosphoribosyl)-5-amino-4-imidazolecarboxamide <=> Tetrahydrofolate + 1-(5'-Phosphoribosyl)-5-formamido-4-imidazolecarboxamide (R04560, EC 2.1.2.3). Catalysed by phosphoribosylaminoimidazolecarboxamide formyltransferase / IMP cyclohydrolase: ATIC.
- (2S,3S)-3-Hydroxy-2-methylbutanoyl-CoA <=> 2-Methylacetoacetyl-CoA. (2S,3S)-3-Hydroxy-2-methylbutanoyl-CoA + NAD+ <=> 2-Methylacetoacetyl-CoA + NADH + H+ (R04203, EC 1.1.1.178, 1.1.1.35). Catalysed by 3-hydroxyacyl-CoA dehydrogenase: HADH; enoyl-CoA hydratase / 3-hydroxyacyl-CoA dehydrogenase / 3,2-trans-enoyl-CoA isomerase: EHHADH; 3-hydroxyacyl-CoA dehydrogenase / 3-hydroxy-2-methylbutyryl-CoA dehydrogenase: HSD17B10 (138735059).
- (2S,3S)-3-Hydroxy-2-methylbutanoyl-CoA <=> 2-Methylbut-2-enoyl-CoA. (2S,3S)-3-Hydroxy-2-methylbutanoyl-CoA <=> 2-Methylbut-2-enoyl-CoA + H2O (R04204, EC 4.2.1.17). Catalysed by enoyl-CoA hydratase: ECHS1; enoyl-CoA hydratase / 3-hydroxyacyl-CoA dehydrogenase / 3,2-trans-enoyl-CoA isomerase: EHHADH; enoyl-CoA hydratase / long-chain 3-hydroxyacyl-CoA dehydrogenase: HADHA.
- Lathosterol <=> 7-Dehydrocholesterol. Lathosterol + 2 Ferrocytochrome b5 + Oxygen + 2 H+ <=> 7-Dehydrocholesterol + 2 Ferricytochrome b5 + 2 H2O (R07215, EC 1.14.19.20). Catalysed by Delta7-sterol 5-desaturase: SC5D.
- 1,7-Dimethylxanthine <=> 1,7-Dimethyluric acid. 1,7-Dimethylxanthine + Oxygen + H2O <=> 1,7-Dimethyluric acid + Hydrogen peroxide (R07977, EC 1.17.3.2). Catalysed by xanthine dehydrogenase/oxidase: XDH (138718335).
- Very-long-chain (3R)-3-hydroxyacyl-CoA <=> Very-long-chain 3-oxoacyl-CoA. Very-long-chain (3R)-3-hydroxyacyl-CoA + NADP+ <=> Very-long-chain 3-oxoacyl-CoA + NADPH + H+ (R10826, EC 1.1.1.330). Catalysed by 17beta-estradiol 17-dehydrogenase / very-long-chain 3-oxoacyl-CoA reductase: HSD17B12 (138721162).
- Very-long-chain (3R)-3-hydroxyacyl-CoA <=> Very-long-chain trans-2,3-dehydroacyl-CoA. Very-long-chain (3R)-3-hydroxyacyl-CoA <=> Very-long-chain trans-2,3-dehydroacyl-CoA + H2O (R10827, EC 4.2.1.134). Catalysed by very-long-chain (3R)-3-hydroxyacyl-CoA dehydratase: HACD1 (138721928), HACD2 (138722816), HACD3 (138725456), HACD4 (138733037).
- Very-long-chain trans-2,3-dehydroacyl-CoA <=> Very-long-chain acyl-CoA. Very-long-chain acyl-CoA + NADP+ <=> Very-long-chain trans-2,3-dehydroacyl-CoA + NADPH + H+ (R10828, EC 1.3.1.93). Catalysed by very-long-chain enoyl-CoA reductase: 138723201.
- UDP-glucose <=> D-Glucose 1-phosphate. UDP-glucose + H2O <=> UMP + D-Glucose 1-phosphate (R00287, EC 3.6.1.9). Catalysed by ectonucleotide pyrophosphatase/phosphodiesterase family member 1/3: ENPP1 (138717917), ENPP3 (138717918).
- Sucrose <=> D-Fructose. Sucrose + H2O <=> D-Fructose + D-Glucose (R00801, EC 3.2.1.20). Catalysed by lysosomal alpha-glucosidase: 138727716, GAA (138729058); neutral alpha-glucosidase C: GANC (138721195).
- (S)-3-Methyl-2-oxopentanoic acid + Enzyme N6-(lipoyl)lysine <=> [Dihydrolipoyllysine-residue (2-methylpropanoyl)transferase] S-(2-methylbutanoyl)dihydrolipoyllysine + CO2 (R04225, EC 1.2.4.4). Catalysed by 2-oxoisovalerate dehydrogenase E1 component subunit alpha: BCKDHA (138735299).
- Episterol + 2 Ferrocytochrome b5 + Oxygen + 2 H+ <=> 5,7,24(28)-Ergostatrienol + 2 Ferricytochrome b5 + 2 H2O (R07505). Catalysed by Delta7-sterol 5-desaturase: SC5D.
- Enzyme N6-(dihydrolipoyl)lysine + NAD+ <=> Enzyme N6-(lipoyl)lysine + NADH + H+ (R07618, EC 1.8.1.4). Catalysed by dihydrolipoyl dehydrogenase: DLD.

Other genes on the map:
- BPNT2 (138719144): Golgi-resident PAP phosphatase [K15759; EC 3.1.3.7]

Modules complete in this genome:
- C10-C20 isoprenoid biosynthesis, non-plant eukaryotes (M00367)
- Heme biosynthesis, animals and fungi, glycine => heme (M00868)
